# Cysteine and methionine metabolism - Brucella suis ZW043
KEGG pathway bsw00270
Organism: Brucella suis ZW043 (Prokaryotes > Bacteria > Alphaproteobacteria > Brucella)
Derived from the reference map by orthology, which does not show that the pathway is active here.
Class: Metabolism > Amino acid metabolism

Cysteine biosynthesis, serine => cysteine (module M00021, complete in this genome):
1. L-Serine <=> O-Acetyl-L-serine. L-Serine + Acetyl-CoA <=> O-Acetyl-L-serine + CoA (R00586, EC 2.3.1.30). Catalysed by serine O-acetyltransferase: IY71_06255.
2. O-Acetyl-L-serine + Hydrogen sulfide => L-Cysteine. O-Acetyl-L-serine + Hydrogen sulfide <=> L-Cysteine + Acetate (R00897, EC 2.5.1.47). Catalysed by cysteine synthase: IY71_05225.

Methionine biosynthesis, aspartate => homoserine => methionine (module M00017, partly present):
1. L-Aspartate => 4-Phospho-L-aspartate. ATP + L-Aspartate <=> ADP + 4-Phospho-L-aspartate (R00480, EC 2.7.2.4). Catalysed by aspartate kinase: IY71_09185.
2. 4-Phospho-L-aspartate => L-Aspartate 4-semialdehyde. L-Aspartate 4-semialdehyde + Orthophosphate + NADP+ <=> 4-Phospho-L-aspartate + NADPH + H+ (R02291, EC 1.2.1.11). Catalysed by aspartate-semialdehyde dehydrogenase: IY71_15420.
3. L-Aspartate 4-semialdehyde <=> L-Homoserine. L-Homoserine + NAD+ <=> L-Aspartate 4-semialdehyde + NADH + H+ (R01773, EC 1.1.1.3). Catalysed by homoserine dehydrogenase: IY71_06310. Alternatively: L-Homoserine + NADP+ <=> L-Aspartate 4-semialdehyde + NADPH + H+ (R01775, EC 1.1.1.3). Catalysed by homoserine dehydrogenase: IY71_06310.
4. L-Homoserine <=> O-Succinyl-L-homoserine. Succinyl-CoA + L-Homoserine <=> CoA + O-Succinyl-L-homoserine (R01777, EC 2.3.1.46). Catalysed by homoserine O-succinyltransferase/O-acetyltransferase: IY71_13510.
5. O-Succinyl-L-homoserine => L-Cystathionine. Reaction R03260. No gene is listed for this step.
6. From the product of step 3: L-Homoserine => O-Phospho-L-homoserine. Reaction R01771. No gene is listed for this step.
7. O-Phospho-L-homoserine => L-Cystathionine. Reaction R13363. No gene is listed for this step.
8. L-Cystathionine => L-Homocysteine. L-Cystathionine + H2O <=> L-Homocysteine + Ammonia + Pyruvate (R01286, EC 4.4.1.13). Catalysed by cysteine-S-conjugate beta-lyase: IY71_03725.
9. L-Homocysteine => L-Methionine. 5-Methyltetrahydrofolate + L-Homocysteine <=> Tetrahydrofolate + L-Methionine (R00946, EC 2.1.1.13). Catalysed by 5-methyltetrahydrofolate--homocysteine methyltransferase: IY71_01060.

Methionine degradation (module M00035, partly present):
1. L-Methionine => S-Adenosyl-L-methionine. Orthophosphate + Diphosphate + S-Adenosyl-L-methionine <=> ATP + L-Methionine + H2O (R00177, EC 2.5.1.6). Catalysed by S-adenosylmethionine synthetase: IY71_10885.
2. S-Adenosyl-L-methionine => S-Adenosyl-L-homocysteine. Reaction R04858. No gene is listed for this step.
3. S-Adenosyl-L-homocysteine => L-Homocysteine. S-Adenosyl-L-homocysteine + H2O <=> Adenosine + L-Homocysteine (R00192, EC 3.13.2.1). Catalysed by adenosylhomocysteinase: IY71_10590.
4. L-Serine + L-Homocysteine => L-Cystathionine. Reaction R01290. No gene is listed for this step.

Further reactions:
- 5'-Methylthioadenosine => 5-Methylthio-D-ribose. 5'-Methylthioadenosine + H2O <=> Adenine + 5-Methylthio-D-ribose (R01401, EC 3.2.2.9). Catalysed by adenosylhomocysteine nucleosidase: IY71_12860.
- 5'-Methylthioadenosine => S-Methyl-5-thio-D-ribose 1-phosphate. 5'-Methylthioadenosine + Orthophosphate <=> Adenine + S-Methyl-5-thio-D-ribose 1-phosphate (R01402, EC 2.4.2.28). Catalysed by purine-nucleoside/S-methyl-5'-thioadenosine phosphorylase / adenosine deaminase: IY71_07505.
- S-Adenosyl-L-homocysteine => S-Ribosyl-L-homocysteine. S-Adenosyl-L-homocysteine + H2O <=> S-Ribosyl-L-homocysteine + Adenine (R00194, EC 3.2.2.9). Catalysed by adenosylhomocysteine nucleosidase: IY71_12860.
- L-Methionine => Methanethiol. L-Methionine + H2O <=> Methanethiol + Ammonia + 2-Oxobutanoate (R00654, EC 4.4.1.11). Catalysed by methionine-gamma-lyase: IY71_09635.
- Methanethiol => L-Methionine. O-Acetyl-L-homoserine + Methanethiol <=> L-Methionine + Acetate (R00651, EC 2.5.1.49). Catalysed by O-acetylhomoserine (thiol)-lyase: IY71_03965.
- L-Homoserine => O-Acetyl-L-homoserine. Acetyl-CoA + L-Homoserine <=> CoA + O-Acetyl-L-homoserine (R01776, EC 2.3.1.31). Catalysed by homoserine O-succinyltransferase/O-acetyltransferase: IY71_13510.
- O-Acetyl-L-homoserine => L-Homocysteine. O-Acetyl-L-homoserine + Hydrogen sulfide <=> L-Homocysteine + Acetate (R01287, EC 2.5.1.49). Catalysed by O-acetylhomoserine (thiol)-lyase: IY71_03965.
- O-Acetyl-L-homoserine => L-Homocysteine. O-Acetyl-L-homoserine + Thiosulfate + Thioredoxin + H+ <=> L-Homocysteine + Sulfite + Thioredoxin disulfide + Acetate (R02026). Catalysed by O-acetylhomoserine (thiol)-lyase: IY71_03965.
- (S)-2-Aminobutanoate => gamma-L-Glutamyl-L-2-aminobutyrate. ATP + L-Glutamate + (S)-2-Aminobutanoate <=> ADP + Orthophosphate + gamma-L-Glutamyl-L-2-aminobutyrate (R10993, EC 6.3.2.2). Catalysed by glutamate---cysteine ligase: IY71_14815.
- gamma-L-Glutamyl-L-2-aminobutyrate => Ophthalmate. ATP + gamma-L-Glutamyl-L-2-aminobutyrate + Glycine <=> ADP + Orthophosphate + Ophthalmate (R10994, EC 6.3.2.3). Catalysed by glutathione synthase: IY71_10765.
- O-Succinyl-L-homoserine => L-Homocysteine. O-Succinyl-L-homoserine + Hydrogen sulfide <=> L-Homocysteine + Succinate (R01288, EC 2.5.1.-). Catalysed by O-succinylhomoserine sulfhydrylase: IY71_01630.
- L-Cysteine <=> Pyruvate. L-Cysteine + H2O <=> Hydrogen sulfide + Pyruvate + Ammonia (R00782, EC 4.4.1.13). Catalysed by cysteine-S-conjugate beta-lyase: IY71_03725.
- 3-Sulfino-L-alanine => 3-Sulfinylpyruvate. 3-Sulfino-L-alanine + 2-Oxoglutarate <=> 3-Sulfinylpyruvate + L-Glutamate (R02619, EC 2.6.1.1). Catalysed by aspartate aminotransferase: IY71_07345.
- Mercaptopyruvate => Pyruvate. Mercaptopyruvate + Thioredoxin <=> Hydrogen sulfide + Pyruvate + Thioredoxin disulfide (R03105, EC 2.8.1.2). Catalysed by thiosulfate/3-mercaptopyruvate sulfurtransferase: sseA (IY71_05235).
- L-Cysteine <=> Mercaptopyruvate. L-Cysteine + 2-Oxoglutarate <=> Mercaptopyruvate + Glutamate (R00896, EC 2.6.1.1). Catalysed by aspartate aminotransferase: IY71_07345.
- L-Cysteate <=> 3-Sulfopyruvate. L-Cysteate + 2-Oxoglutarate <=> 3-Sulfopyruvate + L-Glutamate (R02433, EC 2.6.1.1). Catalysed by aspartate aminotransferase: IY71_07345.
- L-Cystine => Thiocysteine. L-Cystine + H2O <=> Pyruvate + Ammonia + Thiocysteine (R02408, EC 4.4.1.13). Catalysed by cysteine-S-conjugate beta-lyase: IY71_03725.
- L-Serine => Dehydroalanine. L-Serine <=> Dehydroalanine + H2O (R00590, EC 4.3.1.17). Catalysed by L-serine dehydratase: IY71_05825.
- O-Phospho-L-serine <=> 3-Phosphonooxypyruvate. O-Phospho-L-serine + 2-Oxoglutarate <=> 3-Phosphonooxypyruvate + L-Glutamate (R04173, EC 2.6.1.52). Catalysed by phosphoserine aminotransferase: IY71_08320.
- 3-Phosphonooxypyruvate <=> 3-Phospho-D-glycerate. 3-Phospho-D-glycerate + NAD+ <=> 3-Phosphonooxypyruvate + NADH + H+ (R01513, EC 1.1.1.95). Catalysed by D-3-phosphoglycerate dehydrogenase / 2-oxoglutarate reductase: IY71_08310, IY71_13350.
- O-Phospho-L-serine => L-Cysteine. O-Phospho-L-serine + Hydrogen sulfide <=> L-Cysteine + Orthophosphate (R07274, EC 2.5.1.47). Catalysed by cysteine synthase: IY71_05225.
- (2R)-3-Sulfolactate <=> 3-Sulfopyruvate. (2R)-3-Sulfolactate + NAD+ <=> 3-Sulfopyruvate + NADH + H+ (R07136, EC 1.1.1.37). Catalysed by malate dehydrogenase: IY71_09455.

Modules complete in this genome:
- Cysteine biosynthesis, serine => cysteine (M00021)
